# Cardiolipin Biosynthesis CL(16:0/i-16:0/17:0/23:0) (SMP0437602)

Organism: Homo sapiens
Category: Metabolite Pathway / Metabolic

## Description
Cardiolipin (CL) is an important component of the inner mitochondrial membrane where it constitutes about 20% of the total lipid composition. It is essential for the optimal function of numerous enzymes that are involved in mitochondrial energy metabolism (Wikipedia). Cardiolipin biosynthesis occurs mainly in the mitochondria, but there also exists an alternative synthesis route for CDP-diacylglycerol that takes place in the endoplasmic reticulum. This second route may supplement this pathway. All membrane-localized enzymes are coloured dark green in the image. First, dihydroxyacetone phosphate (or glycerone phosphate) from glycolysis is used by the cytosolic enzyme glycerol-3-phosphate dehydrogenase [NAD(+)] to synthesize sn-glycerol 3-phosphate. Second, the mitochondrial outer membrane enzyme glycerol-3-phosphate acyltransferase esterifies an acyl-group to the sn-1 position of sn-glycerol 3-phosphate to form 1-acyl-sn-glycerol 3-phosphate (lysophosphatidic acid or LPA). Third, the enzyme 1-acyl-sn-glycerol-3-phosphate acyltransferase converts LPA into phosphatidic acid (PA or 1,2-diacyl-sn-glycerol 3-phosphate) by esterifying an acyl-group to the sn-2 position of the glycerol backbone. PA is then transferred to the inner mitochondrial membrane to continue cardiolipin synthesis. Fourth, magnesium-dependent phosphatidate cytidylyltransferase catalyzes the conversion of PA into CDP-diacylglycerol. Fifth, CDP-diacylglycerol--glycerol-3-phosphate 3-phosphatidyltransferase synthesizes phosphatidylglycerophosphate (PGP). Sixth, phosphatidylglycerophosphatase and protein-tyrosine phosphatase dephosphorylates PGP to form phosphatidylglycerol (PG). Last, cardiolipin synthase catalyzes the synthesis of cardiolipin by transferring a phosphatidyl group from a second CDP-diacylglycerol to PG. It requires a divalent metal cation cofactor.

## Reactions among these elements
1. Dihydroxyacetone phosphate + NADH => Glycerol 3-phosphate + NAD; catalysed by Glycerol-3-phosphate dehydrogenase [NAD(+)], cytoplasmic (GPD1)

## Proteins
Glycerol-3-phosphate dehydrogenase [NAD(+)], cytoplasmic (GPD1, P21695); 1-Acyl-sn-glycerol-3-phosphate acyltransferase epsilon (AGPAT5, Q9NUQ2); Phosphatidate cytidylyltransferase 2 (CDS2, O95674); CDP-diacylglycerol--glycerol-3-phosphate 3-phosphatidyltransferase, mitochondrial (PGS1, Q32NB8); Phosphatidylglycerophosphatase and protein-tyrosine phosphatase 1 (PTPMT1, Q8WUK0); Cardiolipin synthase (CRLS1, Q9UJA2); Glycerol-3-phosphate acyltransferase

## Genes in the diagram
GPAM

## Metabolites
Coenzyme A; Cytidine monophosphate; Cytidine triphosphate; Dihydroxyacetone phosphate; Glycerol 3-phosphate; Hydrogen Ion; Isohexadecanoyl-CoA; LysoPA(16:0/0:0); NAD; NADH; PG(16:0/16:0); Phosphate; Pyrophosphate; Water

## References
PMID 16678169, PMID 21173190, PMID 22409430, PMID 16460752, PMID 24549054, PMID 7772607, PMID 14702039, PMID 17974005